ATP-driven transport in an organism or community that the file does not name
Subsystem of model_carveme (pg42876/Project_DraftModels), a genome-scale metabolic model of an organism or community that the file does not name. It holds 3 reactions and 3 genes.
The model file names no subsystems; reactions are grouped by the subsystem or pathway that their identifiers have in BiGG, VMH, KEGG or MetaCyc, so a group may be only a fragment of its pathway.

- ATP [cytosol] + H2O [cytosol] + Sodium [extracellular space] -> ADP [cytosol] + H+ [cytosol] + Sodium [cytosol] + Phosphate [cytosol]. NAabc, encoded by tr_K2RAF9_K2RAF9_METFP or tr_K2RES0_K2RES0_METFP.
- ATP [cytosol] + H2O [cytosol] + Nitrate [extracellular space] -> ADP [cytosol] + H+ [cytosol] + Nitrate [cytosol] + Phosphate [cytosol]. NO3abc, encoded by tr_K2R3B0_K2R3B0_METFP.
- ATP [cytosol] + H2O [cytosol] + L-Tryptophan [extracellular space] -> ADP [cytosol] + H+ [cytosol] + Phosphate [cytosol] + L-Tryptophan [cytosol]. TRPabc, no gene assigned.

Genes: tr_K2RAF9_K2RAF9_METFP, tr_K2RES0_K2RES0_METFP, tr_K2R3B0_K2R3B0_METFP